One subsystem of filtered-Reactions.tbl (DriesClose/Validation-PaRMMoSaHN), a genome-scale metabolic model of an organism or community that the file does not name: 4 reactions and 1 gene.

1. 5alpha-pregnane-3,20-dione:NADP+ 5-oxidoreductase, EC 1.3.1.22, 1.3.1.4, 1.3.1.30
   H+ + NADPH + Progesterone → NADP + 5alpha-Pregnane-3,20-dione  (cytosol)
   Genes: KDHFCO_06800

2. 5alpha-cholestan-3-one:NADP+ delta4-oxidoreductase, EC 1.3.1.22, 1.3.1.4, 1.3.1.30
   H+ + NADPH + Cholestenone → NADP + 5alpha-Cholestan-3-one  (cytosol)
   Genes: KDHFCO_06800

3. 4,5alpha-dihydrocortisone:NADP+ delta4-oxidoreductase, EC 1.3.1.22, 1.3.1.4, 1.3.1.30
   H+ + NADPH + Cortisone → NADP + 4,5alpha-Dihydrocortisone  (cytosol)
   Genes: KDHFCO_06800

4. 5alpha-Dihydrodeoxycorticosterone:NADP+ 5-oxidoreductase, EC 1.3.1.22, 1.3.1.4, 1.3.1.30
   H+ + NADPH + DOC → NADP + Allopregnane-21-ol-3,20-dione  (cytosol)
   Genes: KDHFCO_06800

Subsystem: 11-oxyandrogens biosynthesis